bja00330 in an organism or community that the file does not name
Subsystem of nodulatedPlant (diCenzo-Lab/011_2023_Soybean_FBA), a genome-scale metabolic model of an organism or community that the file does not name. It holds 34 reactions and 31 genes.
The model file names no subsystems; reactions are grouped by the subsystem or pathway that their identifiers have in BiGG, VMH, KEGG or MetaCyc, so a group may be only a fragment of its pathway.

1. Bacteroid_ACOTA
   Bacteroid_acorn + Bacteroid_akg <=> Bacteroid_acg5sa + Bacteroid_glu__L  (cytosol)
   Genes: Bacteroid_blr1098 or Bacteroid_blr4582

2. Bacteroid_AGPR
   Bacteroid_acg5sa + Bacteroid_nadp + Bacteroid_pi <=> Bacteroid_acg5p + Bacteroid_h + Bacteroid_nadph  (cytosol)
   Genes: Bacteroid_blr4385

3. Bacteroid_ALPHNH
   Bacteroid_allphn + Bacteroid_h2o + 2 Bacteroid_h => 2 Bacteroid_co2 + 2 Bacteroid_nh3  (cytosol)
   Genes: Bacteroid_bll1044

4. Bacteroid_G5SADr
   Bacteroid_glu5sa <=> Bacteroid_1pyr5c + Bacteroid_h2o + Bacteroid_h  (cytosol)

5. Bacteroid_P5CD
   Bacteroid_1pyr5c + 2 Bacteroid_h2o + Bacteroid_nad => Bacteroid_glu__L + Bacteroid_h + Bacteroid_nadh  (cytosol)
   Genes: Bacteroid_blr7261

6. Bacteroid_ACGS
   Bacteroid_accoa + Bacteroid_glu__L => Bacteroid_acglu + Bacteroid_coa + Bacteroid_h  (cytosol)
   Genes: Bacteroid_blr0206

7. Bacteroid_ACGK
   Bacteroid_acglu + Bacteroid_atp => Bacteroid_acg5p + Bacteroid_adp  (cytosol)
   Genes: Bacteroid_blr8101

8. Bacteroid_ORNTAC
   Bacteroid_acorn + Bacteroid_glu__L <=> Bacteroid_acglu + Bacteroid_orn  (cytosol)
   Genes: Bacteroid_blr0206

9. Bacteroid_ACODA
   Bacteroid_acorn + Bacteroid_h2o <=> Bacteroid_ac + Bacteroid_orn  (cytosol)
   Genes: Bacteroid_blr4156 or Bacteroid_blr5449

10. Bacteroid_OCBT
   Bacteroid_cbp + Bacteroid_orn => Bacteroid_citr__L + Bacteroid_h + Bacteroid_pi  (cytosol)

11. Bacteroid_ARGSS
   Bacteroid_asp__L + Bacteroid_atp + Bacteroid_citr__L => Bacteroid_amp + Bacteroid_argsuc + Bacteroid_h + Bacteroid_ppi  (cytosol)
   Genes: Bacteroid_bll0522

12. Bacteroid_ARGSL
   Bacteroid_argsuc <=> Bacteroid_arg__L + Bacteroid_fum  (cytosol)
   Genes: Bacteroid_blr1381

13. Bacteroid_A4ABUTAT
   Bacteroid_4abut + Bacteroid_arg__L => Bacteroid_4gudbutn + Bacteroid_orn  (cytosol)

14. Bacteroid_GUADB
   Bacteroid_4gudbutn + Bacteroid_h2o <=> Bacteroid_4abut + Bacteroid_urea  (cytosol)

15. Bacteroid_URCB
   Bacteroid_atp + Bacteroid_hco3 + Bacteroid_urea => Bacteroid_adp + Bacteroid_allphn + Bacteroid_h + Bacteroid_pi  (cytosol)

16. Bacteroid_G5SD
   Bacteroid_glu5p + Bacteroid_h + Bacteroid_nadph => Bacteroid_glu5sa + Bacteroid_nadp + Bacteroid_pi  (cytosol)
   Genes: Bacteroid_blr0429

17. Bacteroid_GSADH
   Bacteroid_glu5sa + Bacteroid_h2o + Bacteroid_nad => Bacteroid_glu__L + 2 Bacteroid_h + Bacteroid_nadh  (cytosol)
   Genes: Bacteroid_blr7261

18. Bacteroid_GLU5K
   Bacteroid_atp + Bacteroid_glu__L => Bacteroid_adp + Bacteroid_glu5p  (cytosol)
   Genes: Bacteroid_blr0428

19. Bacteroid_ORNTA
   Bacteroid_akg + Bacteroid_orn <=> Bacteroid_glu5sa + Bacteroid_glu__L  (cytosol)
   Genes: Bacteroid_bll2855 or Bacteroid_blr3010

20. Bacteroid_PRO1x
   Bacteroid_nad + Bacteroid_pro__L <=> Bacteroid_1pyr5c + 2 Bacteroid_h + Bacteroid_nadh  (cytosol)
   Genes: Bacteroid_blr7454

21. Bacteroid_UREA
   Bacteroid_h2o + 2 Bacteroid_h + Bacteroid_urea => Bacteroid_co2 + 2 Bacteroid_nh3  (cytosol)
   Genes: Bacteroid_blr1454 and Bacteroid_blr1455 and Bacteroid_blr1457

22. Bacteroid_ABOR
   Bacteroid_4abutn + Bacteroid_h2o + Bacteroid_nadp => Bacteroid_4abut + 2 Bacteroid_h + Bacteroid_nadph  (cytosol)
   Genes: Bacteroid_bll4784 or (Bacteroid_bll6322 or Bacteroid_bll7607 or Bacteroid_blr2816 or Bacteroid_blr3776 or Bacteroid_blr5873)

23. Bacteroid_ARGDr
   Bacteroid_arg__L + Bacteroid_h2o => Bacteroid_citr__L + Bacteroid_nh3  (cytosol)
   Genes: Bacteroid_bll7310

24. Bacteroid_ARGN
   Bacteroid_arg__L + Bacteroid_h2o => Bacteroid_orn + Bacteroid_urea  (cytosol)
   Genes: Bacteroid_bll6122

25. Bacteroid_4HGLSD
   Bacteroid_4hglusa + Bacteroid_h2o + Bacteroid_nad => Bacteroid_e4hglu + 2 Bacteroid_h + Bacteroid_nadh  (cytosol)
   Genes: Bacteroid_blr7261

26. Bacteroid_EHGLAT
   Bacteroid_akg + Bacteroid_e4hglu => Bacteroid_4h2oglt + Bacteroid_glu__L  (cytosol)
   Genes: Bacteroid_bll7416 or Bacteroid_blr3619 or Bacteroid_blr3627

27. Bacteroid_EHGLAT2_D
   Bacteroid_4h2oglt + Bacteroid_asp__D <=> Bacteroid_e4hglu + Bacteroid_oaa  (cytosol)
   Genes: Bacteroid_bll7596

28. Bacteroid_ABUTD
   Bacteroid_4abutn + Bacteroid_h2o + Bacteroid_nad => Bacteroid_4abut + 2 Bacteroid_h + Bacteroid_nadh  (cytosol)
   Genes: Bacteroid_bll4784 or (Bacteroid_bll6322 or Bacteroid_bll7607 or Bacteroid_blr2816 or Bacteroid_blr3776 or Bacteroid_blr5873)

29. Bacteroid_PHCD
   Bacteroid_1p3h5c + 2 Bacteroid_h2o + Bacteroid_nad => Bacteroid_e4hglu + 2 Bacteroid_h + Bacteroid_nadh  (cytosol)
   Genes: Bacteroid_blr7261

30. Bacteroid_PHCHGS
   Bacteroid_1p3h5c + Bacteroid_h2o <=> Bacteroid_4hglusa  (cytosol)

31. Bacteroid_PPAT
   Bacteroid_ptrc + Bacteroid_pyr => Bacteroid_4abutn + Bacteroid_ala__L  (cytosol)

32. Bacteroid_PROAKGOX1
   Bacteroid_akg + Bacteroid_o2 + Bacteroid_pro__L => Bacteroid_4hpro_LT + Bacteroid_co2 + Bacteroid_succ  (cytosol)

33. Bacteroid_HPRO
   Bacteroid_4hpro_LT + Bacteroid_nad => Bacteroid_1p3h5c + Bacteroid_h + Bacteroid_nadh  (cytosol)
   Genes: Bacteroid_blr7454

34. Bacteroid_PROD2
   Bacteroid_acceptor + Bacteroid_pro__L => Bacteroid_1pyr5c + Bacteroid_donorh2 + Bacteroid_h  (cytosol)
   Genes: Bacteroid_blr7261

Genes: Bacteroid_blr7261, Bacteroid_bll4784, Bacteroid_bll6322, Bacteroid_bll7607, Bacteroid_blr2816, Bacteroid_blr3776, Bacteroid_blr5873, Bacteroid_blr8101, Bacteroid_blr0206, Bacteroid_blr4156, Bacteroid_blr5449, Bacteroid_blr1098, Bacteroid_blr4582, Bacteroid_blr4385, Bacteroid_bll1044, Bacteroid_bll7310, Bacteroid_bll6122, Bacteroid_blr1381, Bacteroid_bll0522, Bacteroid_bll7416, Bacteroid_blr3619, Bacteroid_blr3627, Bacteroid_bll7596, Bacteroid_blr0429, Bacteroid_blr0428, Bacteroid_blr7454, Bacteroid_bll2855, Bacteroid_blr3010, Bacteroid_blr1454, Bacteroid_blr1455, Bacteroid_blr1457